One subsystem of AGORA 1.03 Curtobacterium flaccumfaciens UCD-AKU, a genome-scale metabolic model of Curtobacterium flaccumfaciens UCD-AKU: 20 reactions and 15 genes.

1. L-aspartate oxidase, EC 1.4.3.16, 1.4.3.2
   L-aspartate(1-) + H2O + O2 => Hydrogen peroxide + Ammonium + Oxaloacetate  (cytosol)
   Genes: g.31863.CDS.1283

2. L-aspartate oxidase, EC 1.5.99
   L-aspartate(1-) + Fumarate => H+ + Iminoaspartate + Succinate  (cytosol)

3. quinolinate synthase, EC 2.5.1.72
   Dihydroxyacetone phosphate + Iminoaspartate => 2 H2O + phosphate + quinolinate(2-)  (cytosol)
   Genes: 1292022.3.peg.1537

4. Nicotinate-Nucleotide Diphosphorylase (Carboxylating), EC 2.4.2.19
   2 H+ + 5-Phospho-alpha-D-ribose 1-diphosphate + quinolinate(2-) => CO2 + Nicotinate D-ribonucleotide + Diphosphate  (cytosol)
   Genes: 1292022.3.peg.1539

5. Nicotinate-Nucleotide Adenylyltransferase, EC 2.7.7.1, 2.7.7.18
   ATP + H+ + Nicotinate D-ribonucleotide => Deamino-NAD+ + Diphosphate  (cytosol)
   Genes: 1292022.3.peg.2049

6. NAD synthase (nh3), EC 6.3.1.5, 6.3.5.1
   ATP + Deamino-NAD+ + Ammonium => AMP + H+ + NAD+ + Diphosphate  (cytosol)
   Genes: 1292022.3.peg.1028

7. NAD Synthase (Glutamine-Hydrolysing), EC 6.3.5.1
   ATP + Deamino-NAD+ + L-glutamine + H2O => AMP + L-glutamate(1-) + H+ + NAD+ + Diphosphate  (cytosol)

8. Nicotinate-nucleotide dimethylbenzimidazole phosphoribosyltransferase, EC 2.4.2.21
   5,6-Dimethylbenzimidazole + Nicotinate D-ribonucleotide => N1-(5-Phospho-alpha-D-ribosyl)-5,6-dimethylbenzimidazole + H+ + Nicotinate  (cytosol)
   Genes: unknown gene

9. NAPRTase, EC 2.4.2.11
   H+ + Nicotinate + 5-Phospho-alpha-D-ribose 1-diphosphate => Nicotinate D-ribonucleotide + Diphosphate  (cytosol)
   Genes: g.31863.CDS.3361

10. Nicotinate D-Ribonucleotide Phosphohydrolase, EC 3.1.3.-, 3.1.3.5
   H2O + Nicotinate D-ribonucleotide => Nicotinate D-ribonucleoside + phosphate  (cytosol)
   Genes: g.31863.CDS.674

11. nucleotide phosphatase, EC 2.4.2.1
   H+ + Nicotinate + alpha-D-Ribose 1-phosphate <=> Nicotinate D-ribonucleoside + phosphate  (cytosol)
   Genes: g.31863.CDS.1488

12. L-aspartate oxidase, EC 1.4.3.16
   L-aspartate(1-) + O2 => Hydrogen peroxide + H+ + Iminoaspartate  (cytosol)
   Genes: g.31863.CDS.1283

13. L-aspartate oxidase
   L-aspartate(1-) + FMN => Reduced FMN + H+ + Iminoaspartate  (cytosol)
   Genes: 1292022.3.peg.1538

14. NAD Kinase, EC 2.7.1.23
   ATP + NAD+ => ADP + H+ + NADP+  (cytosol)
   Genes: g.31863.CDS.3037 or g.31863.CDS.808

15. NAD kinase (dTTP), EC 2.7.1.23
   dTTP + NAD+ => dTDP + H+ + NADP+  (cytosol)
   Genes: g.31863.CDS.3037 or g.31863.CDS.808

16. nicotinamide-nucleotide adenylyltransferase, EC 2.7.7.1, 2.7.7.18
   ATP + H+ + NMN => NAD+ + Diphosphate  (cytosol)
   Genes: g.31863.CDS.2137

17. NMN phosphatase
   ADP + H+ + NMN => ATP + N-Ribosylnicotinamide  (cytosol)
   Genes: g.31863.CDS.317

18. Purine-Nucleoside Phosphorylase, EC 2.4.2, 2.4.2.1
   phosphate + N-Ribosylnicotinamide <=> H+ + Nicotinamide + alpha-D-Ribose 1-phosphate  (cytosol)
   Genes: g.31863.CDS.1488

19. Nicotinamide Ribotide (NMN) Synthetase, EC 2.4.2.12
   H+ + Nicotinamide + 5-Phospho-alpha-D-ribose 1-diphosphate => NMN + Diphosphate  (cytosol)
   Genes: g.31863.CDS.508

20. nicotinamidase, EC 3.5.1.19
   H2O + Nicotinamide => Nicotinate + Ammonium  (cytosol)
   Genes: g.31863.CDS.1893

Genes: g.31863.CDS.1283, 1292022.3.peg.1538, g.31863.CDS.3037, g.31863.CDS.808, 1292022.3.peg.1028, g.31863.CDS.3361, g.31863.CDS.2137, g.31863.CDS.317, g.31863.CDS.508, g.31863.CDS.1893, 1292022.3.peg.2049, 1292022.3.peg.1539, g.31863.CDS.1488, g.31863.CDS.674, 1292022.3.peg.1537

Subsystem: NAD metabolism